Valine, leucine and isoleucine biosynthesis in Vibrio breoganii
Subsystem of KBase model GCF_001677275.1, a genome-scale metabolic model of Vibrio breoganii. It holds 9 reactions and 7 genes.
The model file names no subsystems; reactions are grouped by the subsystem or pathway that their identifiers have in BiGG, VMH, KEGG or MetaCyc, so a group may be only a fragment of its pathway.

reaction | equation | compartment | EC | gene rule | PMID
(S)-2-Aceto-2-hydroxybutanoate:NADP+ oxidoreductase (isomerizing) | 2-Aceto-2-hydroxybutanoate ⇌ (R)-3-Hydroxy-3-methyl-2-oxopentanoate | cytosol | 1.1.1.86, 5.4.99.3 | A6E01_RS12715 | -
(R)-2,3-Dihydroxy-3-methylpentanoate:NADP+ oxidoreductase (isomerizing) | NADP + 2,3-Dihydroxy-3-methylvalerate ⇌ NADPH + H+ + (R)-3-Hydroxy-3-methyl-2-oxopentanoate | cytosol | 1.1.1.86 | A6E01_RS12715 | -
L-Valine:pyruvate aminotransferase | Pyruvate + L-Valine ⇌ L-Alanine + 3-Methyl-2-oxobutanoate | cytosol | 2.6.1.66 | A6E01_RS13015 | -
acetyl-CoA:3-methyl-2-oxobutanoate C-acetyltransferase (thioester-hydrolysing, carboxymethyl-forming) | H2O + Acetyl-CoA + 3-Methyl-2-oxobutanoate → CoA + H+ + 2-Isopropylmalate | cytosol | 2.3.3.13, 4.1.3.12 | A6E01_RS01640 | -
2-Isopropylmalate hydro-lyase | 2-Isopropylmalate ⇌ H2O + 2-Isopropylmaleate | cytosol | 4.2.1.33 | A6E01_RS01625 or A6E01_RS01630 or (A6E01_RS01630 and A6E01_RS01625) | -
3-Isopropylmalate hydro-lyase | 3-Isopropylmalate ⇌ H2O + 2-Isopropylmaleate | cytosol | 4.2.1.33 | A6E01_RS01625 or A6E01_RS01630 or (A6E01_RS01630 and A6E01_RS01625) | -
3-Isopropylmalate:NAD+ oxidoreductase | NAD + 3-Isopropylmalate ⇌ NADH + H+ + 2-isopropyl-3-oxosuccinate | cytosol | 1.1.1.85 | A6E01_RS01635 | -
(R)-2,3-Dihydroxy-3-methylpentanoate hydro-lyase | 2,3-Dihydroxy-3-methylvalerate → H2O + 3MOP | cytosol | 4.2.1.9 | A6E01_RS00145 | -
(R)-2,3-Dihydroxy-3-methylbutanoate:NADP+ oxidoreductase (isomerizing) | NADP + 2,3-Dihydroxy-isovalerate ⇌ NADPH + H+ + 2-Oxo-3-hydroxyisovalerate | cytosol | 1.1.1.86 | A6E01_RS12715 | -